Bile acid metabolism in Bacillus cereus VD107
Subsystem of AGORA2 Bacillus cereus VD107, a genome-scale metabolic model of Bacillus cereus VD107, version 2.01. It holds 3 reactions and 20 genes.

1. Glycodeoxycholate hydrolysis by bile salt hydrolase (EC 3.5.1.24) (GDCABSHe)
   Glycodeoxycholic Acid + H2O => deoxycholic acid + Glycine + H+  (extracellular space)
   Genes: WP_002174949.1 or IIM_RS22690 or IIM_RS17725 or WP_002172912.1 or IIM_RS00825 or WP_002172574.1 or WP_002171139.1 or IIM_RS12760 or WP_002172948.1 or IIM_RS12590 or WP_002171829.1 or WP_002171340.1 or IIM_RS10880 or IIM_RS19995 or WP_002172945.1 or WP_002173820.1 or WP_002174214.1 or IIM_RS20175

2. rxn03289 (HC01459OR)
   3alpha,7alpha,12alpha,24-Tetrahydroxy-5beta-cholestanoyl-CoA + NAD+ <=> 3alpha,7alpha,12alpha-trihydroxy-24-oxo-5beta-cholestan-26-oyl-CoA(4-) + H+ + NADH  (cytosol)
   Genes: IIM_RS19275 or WP_002174077.1

3. Taurodeoxycholate hydrolysis by bile salt hydrolase (EC 3.5.1.24) (TDCABSHe)
   H2O + Taurodeoxycholic acid => deoxycholic acid + Taurine  (extracellular space)
   Genes: WP_002173820.1 or WP_002172945.1 or IIM_RS19995 or IIM_RS10880 or IIM_RS20175 or WP_002174214.1 or WP_002172912.1 or IIM_RS17725 or IIM_RS22690 or WP_002174949.1 or WP_002171829.1 or WP_002171340.1 or IIM_RS12590 or WP_002172948.1 or IIM_RS12760 or WP_002172574.1 or WP_002171139.1 or IIM_RS00825

Genes: WP_002174949.1, IIM_RS22690, IIM_RS17725, WP_002172912.1, IIM_RS00825, WP_002172574.1, WP_002171139.1, IIM_RS12760, WP_002172948.1, IIM_RS12590, WP_002171829.1, WP_002171340.1, IIM_RS10880, IIM_RS19995, WP_002172945.1, WP_002173820.1, WP_002174214.1, IIM_RS20175, IIM_RS19275, WP_002174077.1